Lipoic acid metabolism in Polaromonas sp. (strain JS666 / ATCC BAA-500)
Subsystem of Path2Models BMID000000141774, a genome-scale metabolic model of Polaromonas sp. (strain JS666 / ATCC BAA-500). It holds 4 reactions and 2 genes.
The model assigns no subsystems; reactions are grouped by the KEGG pathway of their KEGG reaction, so a group may be only a fragment of its pathway. Arrows are two-way because the pipeline did not curate directions.

1. protein N6-(octanoyl)lysine:sulfur sulfurtransferase, EC 2.8.1.8
   2 5'-deoxyadenosine + 2 L-methionine zwitterion + a [lipoyl-carrier protein] N6-lipoyl-L-lysine <-> 2 S-adenosyl-L-methionine + Protein N6-(octanoyl)lysine + 2 a sulfur acceptor  (intracellular)
   Genes: Bpro_0313
   KEGG R07767

2. octanoyl-[acp]:protein N6-octanoyltransferase, EC 2.3.1.181
   apoprotein + octanoyl-[acyl-carrier protein] <-> Protein N6-(octanoyl)lysine + holo-[acyl-carrier protein]  (intracellular)
   Genes: Bpro_0314
   KEGG R07766

3. lipoyl-[acp]:protein N6-lipoyltransferase, EC 2.3.1.181
   holo-[acyl-carrier protein] + a [lipoyl-carrier protein] N6-lipoyl-L-lysine <-> Lipoyl-[acp] + apoprotein  (intracellular)
   Genes: Bpro_0314
   KEGG R07769

4. octanoyl-[acp]:sulfur sulfurtransferase, EC 2.8.1.8
   2 5'-deoxyadenosine + 2 L-methionine zwitterion + Lipoyl-[acp] <-> 2 S-adenosyl-L-methionine + 2 a sulfur acceptor + octanoyl-[acyl-carrier protein]  (intracellular)
   Genes: Bpro_0313
   KEGG R07768

Genes: Bpro_0313, Bpro_0314